odd iso-branched-chain fatty acid biosynthesis in an organism or community that the file does not name
Subsystem of GCA_900637515.1 (dienerlab/2026_strain_course), a genome-scale metabolic model of an organism or community that the file does not name. It holds 82 reactions and 8 genes.

1. L-Leucine:2-oxoglutarate aminotransferase, EC 2.6.1.42
   2-Oxoglutarate + L-Leucine <-> L-Glutamate + 4MOP  (cytosol)
   Genes: LR134375_1_1157

2. L-Valine:2-oxoglutarate aminotransferase, EC 2.6.1.42
   2-Oxoglutarate + L-Valine <-> L-Glutamate + 3-Methyl-2-oxobutanoate  (cytosol)
   Genes: LR134375_1_1157

3. L-Isoleucine:2-oxoglutarate aminotransferase, EC 2.6.1.42
   2-Oxoglutarate + L-Isoleucine <-> L-Glutamate + 3MOP  (cytosol)
   Genes: LR134375_1_1157

4. Dodecanoyl-[acyl-carrier protein]:malonyl-CoA C-acyltransferase(decarboxylating, oxoacyl- and enoyl-reducing), EC 1.3.1.9
   H+ + NADH + (2E)-Dodecenoyl-[acp] -> NAD + Dodecanoyl-ACP  (cytosol)
   Genes: LR134375_1_1194 or LR134375_1_1201

5. dodecanoyl-[acyl-carrier-protein]:malonyl-[acyl-carrier-protein] C-acyltransferase (decarboxylating), EC 2.3.1.179, 2.3.1.41
   H+ + Dodecanoyl-ACP + Malonyl-acyl-carrierprotein- -> CO2 + 3-oxotetradecanoyl-acp + ACP  (cytosol)
   Genes: LR134375_1_1189 or LR134375_1_1195

6. (3R)-3-Hydroxytetradecanoyl-[acyl-carrier-protein]:NADP+ oxidoreductase, EC 1.1.1.100
   NADP + HMA <-> H+ + NADPH + 3-oxotetradecanoyl-acp  (cytosol)
   Genes: LR134375_1_1192

7. Dodecanoyl-[acyl-carrier-protein] hydrolase, EC 3.1.2.21
   H2O + Dodecanoyl-ACP -> H+ + ACP + ddca  (cytosol)
   Genes: LR134375_1_1319 or LR134375_1_1767

8. (3R)-3-Hydroxybutanoyl-[acyl-carrier-protein] hydro-lyase, EC 4.2.1.59
   (R)-3-Hydroxybutanoyl-[acyl-carrier protein] -> H2O + But-2-enoyl-[acyl-carrier protein]  (cytosol)

9. Butyryl-[acyl-carrier protein]:malonyl-CoA C-acyltransferase(decarboxylating, oxoacyl- and enoyl-reducing), EC 1.3.1.9
   H+ + NADH + But-2-enoyl-[acyl-carrier protein] -> NAD + Butyryl-ACP  (cytosol)
   Genes: LR134375_1_1194 or LR134375_1_1201

10. butyryl-[acyl-carrier protein]:malonyl-[acyl-carrier-protein] C-acyltransferase (decarboxylating), EC 2.3.1.179, 2.3.1.41
   H+ + Butyryl-ACP + Malonyl-acyl-carrierprotein- -> CO2 + 3-Oxohexanoyl-[acp] + ACP  (cytosol)
   Genes: LR134375_1_1189 or LR134375_1_1195

11. (3R)-3-Hydroxyhexanoyl-[acyl-carrier-protein]:NADP+ oxidoreductase, EC 1.1.1.100
   NADP + D-3-Hydroxyhexanoyl-[acp] <-> H+ + NADPH + 3-Oxohexanoyl-[acp]  (cytosol)
   Genes: LR134375_1_1192

12. Butyryl-[acyl-carrier protein]:malonyl-CoA C-acyltransferase(decarboxylating, oxoacyl- and enoyl-reducing and thioester-hydrolysing), EC 1.3.1.10, 1.3.1.104, 1.3.1.39
   H+ + NADPH + But-2-enoyl-[acyl-carrier protein] -> NADP + Butyryl-ACP  (cytosol)
   Genes: LR134375_1_1194 or LR134375_1_1201

13. 3-hydroxyacyl-[acyl-carrier-protein] dehydratase (n-C4:0), EC 4.2.1.59
   (R)-3-Hydroxyacyl-[acyl-carrier protein] <-> H2O + But-2-enoyl-[acyl-carrier protein]  (cytosol)

14. (3R)-3-Hydroxybutanoyl-[acyl-carrier-protein] hydro-lyase, EC 4.2.1.59
   D-3-Hydroxyhexanoyl-[acp] <-> H2O + (2E)-Hexenoyl-[acp]  (cytosol)

15. Hexanoyl-[acyl-carrier protein]:malonyl-CoA C-acyltransferase(decarboxylating, oxoacyl- and enoyl-reducing), EC 1.3.1.9
   H+ + NADH + (2E)-Hexenoyl-[acp] -> NAD + Hexanoyl-ACP  (cytosol)
   Genes: LR134375_1_1194 or LR134375_1_1201

16. hexanoyl-[acyl-carrier protein]:malonyl-[acyl-carrier-protein] C-acyltransferase (decarboxylating), EC 2.3.1.179, 2.3.1.41
   H+ + Hexanoyl-ACP + Malonyl-acyl-carrierprotein- -> CO2 + 3-oxooctanoyl-acp + ACP  (cytosol)
   Genes: LR134375_1_1189 or LR134375_1_1195

17. (3R)-3-Hydroxyoctanoyl-[acyl-carrier-protein]:NADP+ oxidoreductase, EC 1.1.1.100
   NADP + (R)-3-Hydroxyoctanoyl-[acyl-carrier protein] <-> H+ + NADPH + 3-oxooctanoyl-acp  (cytosol)
   Genes: LR134375_1_1192

18. Hexanoyl-[acyl-carrier protein]:oxoacyl- and enoyl-reducing and thioester-hydrolysing), EC 1.3.1.10, 1.3.1.104, 1.3.1.39
   H+ + NADPH + (2E)-Hexenoyl-[acp] -> NADP + Hexanoyl-ACP  (cytosol)
   Genes: LR134375_1_1194 or LR134375_1_1201

19. (3R)-3-Hydroxypalmitoyl-[acyl-carrier-protein] hydro-lyase, EC 4.2.1.59
   R-3-hydroxypalmitoyl-acyl-carrierprotein- <-> H2O + (2E)-Hexadecenoyl-[acp]  (cytosol)

20. Hexadecanoyl-[acyl-carrier protein]:malonyl-CoA C-acyltransferase(decarboxylating, oxoacyl- and enoyl-reducing), EC 1.3.1.9
   H+ + NADH + (2E)-Hexadecenoyl-[acp] -> NAD + hexadecanoyl-acp  (cytosol)
   Genes: LR134375_1_1194 or LR134375_1_1201

21. Hexadecanoyl-[acyl-carrier protein:malonyl-CoA C-acyltransferase(decarboxylating, oxoacyl- and enoyl-reducing and thioester-hydrolysing), EC 1.3.1.10, 1.3.1.104, 1.3.1.39
   H+ + NADPH + (2E)-Hexadecenoyl-[acp] -> NADP + hexadecanoyl-acp  (cytosol)
   Genes: LR134375_1_1194 or LR134375_1_1201

22. trans hexadecenoyl-[acp] reductase, EC 1.3.1.9
   H+ + NADH + (2E)-Hexadecenoyl-[acp] -> NAD + Palmitoyl-ACP  (cytosol)
   Genes: LR134375_1_1194 or LR134375_1_1201

23. trans hexadecenoyl-[acp] reductase (NADPH, B-specific), EC 1.3.1.10, 1.3.1.104, 1.3.1.39
   H+ + NADPH + (2E)-Hexadecenoyl-[acp] <-> NADP + Palmitoyl-ACP  (cytosol)
   Genes: LR134375_1_1194 or LR134375_1_1201

24. (3R)-3-Hydroxybutanoyl-[acyl-carrier-protein] hydro-lyase, EC 4.2.1.59
   (R)-3-Hydroxyoctanoyl-[acyl-carrier protein] -> H2O + (2E)-Octenoyl-[acp]  (cytosol)

25. Octanoyl-[acyl-carrier protein]:malonyl-CoA C-acyltransferase(decarboxylating, oxoacyl- and enoyl-reducing), EC 1.3.1.9
   H+ + NADH + (2E)-Octenoyl-[acp] -> NAD + Octanoyl-ACP  (cytosol)
   Genes: LR134375_1_1194 or LR134375_1_1201

26. Octanoyl-[acyl-carrier protein]:malonyl-[acyl-carrier-protein] C-acyltransferase (decarboxylating), EC 2.3.1.179, 2.3.1.41
   H+ + Octanoyl-ACP + Malonyl-acyl-carrierprotein- -> CO2 + 3-oxodecanoyl-acp + ACP  (cytosol)
   Genes: LR134375_1_1189 or LR134375_1_1195

27. (3R)-3-Hydroxydecanoyl-[acyl-carrier-protein]:NADP+ oxidoreductase, EC 1.1.1.100
   H+ + NADPH + 3-oxodecanoyl-acp -> NADP + (R)-3-Hydroxydecanoyl-[acyl-carrier protein]  (cytosol)
   Genes: LR134375_1_1192

28. (3R)-3-Hydroxybutanoyl-[acyl-carrier-protein] hydro-lyase, EC 4.2.1.59
   (R)-3-Hydroxydecanoyl-[acyl-carrier protein] <-> H2O + (2E)-Decenoyl-[acp]  (cytosol)

29. Decanoyl-[acyl-carrier protein]:malonyl-CoA C-acyltransferase(decarboxylating, oxoacyl- and enoyl-reducing), EC 1.3.1.9
   H+ + NADH + (2E)-Decenoyl-[acp] -> NAD + Decanoyl-ACP  (cytosol)
   Genes: LR134375_1_1194 or LR134375_1_1201

30. Decanoyl-[acyl-carrier protein]:malonyl-[acyl-carrier-protein] C-acyltransferase (decarboxylating), EC 2.3.1.179, 2.3.1.41
   H+ + Decanoyl-ACP + Malonyl-acyl-carrierprotein- -> CO2 + 3-oxododecanoyl-acp + ACP  (cytosol)
   Genes: LR134375_1_1189 or LR134375_1_1195

31. (3R)-3-Hydroxydodecanoyl-[acyl-carrier-protein]:NADP+ oxidoreductase, EC 1.1.1.100
   NADP + D-3-Hydroxydodecanoyl-[acp] <-> H+ + NADPH + 3-oxododecanoyl-acp  (cytosol)
   Genes: LR134375_1_1192

32. Decanoyl-[acyl-carrier protein]:malonyl-CoA C-acyltransferase(decarboxylating, oxoacyl- and enoyl-reducing and thioester-hydrolysing), EC 1.3.1.10, 1.3.1.104, 1.3.1.39
   H+ + NADPH + (2E)-Decenoyl-[acp] -> NADP + Decanoyl-ACP  (cytosol)
   Genes: LR134375_1_1194 or LR134375_1_1201

33. Octanoyl-[acyl-carrier protein]:malonyl-CoA C-acyltransferase(decarboxylating, oxoacyl- and enoyl-reducing and thioester-hydrolysing), EC 1.3.1.10, 1.3.1.104, 1.3.1.39
   H+ + NADPH + (2E)-Octenoyl-[acp] -> NADP + Octanoyl-ACP  (cytosol)
   Genes: LR134375_1_1194 or LR134375_1_1201

34. (3R)-3-Hydroxypalmitoyl-[acyl-carrier-protein] hydro-lyase, EC 4.2.1.59
   HMA <-> H2O + (2E)-Tetradecenoyl-[acp]  (cytosol)

35. Tetradecanoyl-[acyl-carrier protein]:malonyl-CoA C-acyltransferase(decarboxylating, oxoacyl- and enoyl-reducing), EC 1.3.1.9
   H+ + NADH + (2E)-Tetradecenoyl-[acp] -> NAD + Myristoyl-ACP  (cytosol)
   Genes: LR134375_1_1194 or LR134375_1_1201

36. Tetradecanoyl-[acyl-carrier protein]:malonyl-[acyl-carrier-protein] C-acyltransferase (decarboxylating), EC 2.3.1.179, 2.3.1.41
   H+ + Myristoyl-ACP + Malonyl-acyl-carrierprotein- -> CO2 + 3-oxohexadecanoyl-acp + ACP  (cytosol)
   Genes: LR134375_1_1189 or LR134375_1_1195

37. (3R)-3-Hydroxypalmitoyl-[acyl-carrier-protein]:NADP+ oxidoreductase, EC 1.1.1.100
   NADP + R-3-hydroxypalmitoyl-acyl-carrierprotein- <-> H+ + NADPH + 3-oxohexadecanoyl-acp  (cytosol)
   Genes: LR134375_1_1192

38. Tetradecanoyl-[acyl-carrier protein]:malonyl-CoA C-acyltransferase(decarboxylating, oxoacyl- and enoyl-reducing and thioester-hydrolysing), EC 1.3.1.10, 1.3.1.104, 1.3.1.39
   H+ + NADPH + (2E)-Tetradecenoyl-[acp] -> NADP + Myristoyl-ACP  (cytosol)
   Genes: LR134375_1_1194 or LR134375_1_1201

39. (3R)-3-Hydroxybutanoyl-[acyl-carrier protein]:NADP+ oxidoreductase, EC 1.1.1.100
   NADP + (R)-3-Hydroxybutanoyl-[acyl-carrier protein] <-> H+ + NADPH + Acetoacetyl-ACP  (cytosol)
   Genes: LR134375_1_1192

40. Acyl-[acyl-carrier-protein]:malonyl-[acyl-carrier-protein] C-acyltransferase (decarboxylating), EC 2.3.1.179, 2.3.1.41
   H+ + Malonyl-acyl-carrierprotein- + Acetyl-ACP -> CO2 + Acetoacetyl-ACP + ACP  (cytosol)
   Genes: LR134375_1_1189 or LR134375_1_1195

41. Dodecanoyl-[acyl-carrier protein]: malonyl-CoA C-acyltransferase(decarboxylating, oxoacyl- and enoyl-reducing and thioester-hydrolysing), EC 1.3.1.10, 1.3.1.104, 1.3.1.39
   H+ + NADPH + (2E)-Dodecenoyl-[acp] -> NADP + Dodecanoyl-ACP  (cytosol)
   Genes: LR134375_1_1194 or LR134375_1_1201

42. 4-methyl-3-oxo-hexanoyl-ACP:NADP+ oxidoreductase, EC 1.1.1.100
   H+ + NADPH + 4-methyl-3-oxo-hexanoyl-ACP <-> NADP + 4-methyl-3-hydroxy-hexanoyl-ACP  (cytosol)
   Genes: LR134375_1_1192

43. 6-methyl-3-oxo-octanoyl-ACP:NADP+ oxidoreductase, EC 1.1.1.100
   H+ + NADPH + 6-methyl-3-oxo-octanoyl-ACP <-> NADP + 6-methyl-3-hydroxy-octanoyl-ACP  (cytosol)
   Genes: LR134375_1_1192

44. 8-methyl-3-oxo-decanoyl-ACP:NADP+ oxidoreductase, EC 1.1.1.100
   H+ + NADPH + 8-methyl-3-oxo-decanoyl-ACP <-> NADP + 8-methyl-3-hydroxy-decanoyl-ACP  (cytosol)
   Genes: LR134375_1_1192

45. 10-methyl-3-oxo-dodecanoyl-ACP:NADP+ oxidoreductase, EC 1.1.1.100
   H+ + NADPH + 10-methyl-3-oxo-dodecanoyl-ACP <-> NADP + 10-methyl-3-hydroxy-dodecanoyl-ACP  (cytosol)
   Genes: LR134375_1_1192

46. 12-methyl-3-oxo-tetra-decanoyl-ACP:NADP+ oxidoreductase, EC 1.1.1.100
   H+ + NADPH + 12-methyl-3-oxo-tetra-decanoyl-ACP <-> NADP + 12-methyl-3-hydroxy-tetra-decanoyl-ACP  (cytosol)
   Genes: LR134375_1_1192

47. 14-methyl-3-oxo-hexa-decanoyl-ACP:NADP+ oxidoreductase, EC 1.1.1.100
   H+ + NADPH + 14-methyl-3-oxo-hexa-decanoyl-ACP <-> NADP + 14-methyl-3-hydroxy-hexa-decanoyl-ACP  (cytosol)
   Genes: LR134375_1_1192

48. 5-methyl-3-oxo-hexanoyl-ACP:NADP+ oxidoreductase, EC 1.1.1.100
   H+ + NADPH + 5-methyl-3-oxo-hexanoyl-ACP <-> NADP + 5-methyl-3-hydroxy-hexanoyl-ACP  (cytosol)
   Genes: LR134375_1_1192

49. 7-methyl-3-oxo-octanoyl-ACP:NADP+ oxidoreductase, EC 1.1.1.100
   H+ + NADPH + 7-methyl-3-oxo-octanoyl-ACP <-> NADP + 7-methyl-3-hydroxy-octanoyl-ACP  (cytosol)
   Genes: LR134375_1_1192

50. 9-methyl-3-oxo-decanoyl-ACP:NADP+ oxidoreductase, EC 1.1.1.100
   H+ + NADPH + 9-methyl-3-oxo-decanoyl-ACP <-> NADP + 9-methyl-3-hydroxy-decanoyl-ACP  (cytosol)
   Genes: LR134375_1_1192

51. 11-methyl-3-oxo-dodecanoyl-ACP:NADP+ oxidoreductase, EC 1.1.1.100
   H+ + NADPH + 11-methyl-3-oxo-dodecanoyl-ACP <-> NADP + 11-methyl-3-hydroxy-dodecanoyl-ACP  (cytosol)
   Genes: LR134375_1_1192

52. 13-methyl-3-oxo-tetra-decanoyl-ACP:NADP+ oxidoreductase, EC 1.1.1.100
   H+ + NADPH + 13-methyl-3-oxo-tetra-decanoyl-ACP <-> NADP + 13-methyl-3-hydroxy-tetra-decanoyl-ACP  (cytosol)
   Genes: LR134375_1_1192

53. 15-methyl-3-oxo-hexa-decanoyl-ACP:NADP+ oxidoreductase, EC 1.1.1.100
   H+ + NADPH + 15-methyl-3-oxo-hexa-decanoyl-ACP <-> NADP + 15-methyl-3-hydroxy-hexa-decanoyl-ACP  (cytosol)
   Genes: LR134375_1_1192

54. 4-methyl-3-oxo-pentanoyl-ACP:NADP+ oxidoreductase, EC 1.1.1.100
   H+ + NADPH + 4-methyl-3-oxo-pentanoyl-ACP <-> NADP + 4-methyl-3-hydroxy-pentanoyl-ACP  (cytosol)
   Genes: LR134375_1_1192

55. 6-methyl-3-oxo-heptanoyl-ACP:NADP+ oxidoreductase, EC 1.1.1.100
   H+ + NADPH + 6-methyl-3-oxo-heptanoyl-ACP <-> NADP + 6-methyl-3-hydroxy-heptanoyl-ACP  (cytosol)
   Genes: LR134375_1_1192

56. 8-methyl-3-oxo-nonanoyl-ACP:NADP+ oxidoreductase, EC 1.1.1.100
   H+ + NADPH + 8-methyl-3-oxo-nonanoyl-ACP <-> NADP + 8-methyl-3-hydroxy-nonanoyl-ACP  (cytosol)
   Genes: LR134375_1_1192

57. 10-methyl-3-oxo-undecanoyl-ACP:NADP+ oxidoreductase, EC 1.1.1.100
   H+ + NADPH + 10-methyl-3-oxo-undecanoyl-ACP <-> NADP + 10-methyl-3-hydroxy-undecanoyl-ACP  (cytosol)
   Genes: LR134375_1_1192

58. 12-methyl-3-oxo-tridecanoyl-ACP:NADP+ oxidoreductase, EC 1.1.1.100
   H+ + NADPH + 12-methyl-3-oxo-tridecanoyl-ACP <-> NADP + 12-methyl-3-hydroxy-tridecanoyl-ACP  (cytosol)
   Genes: LR134375_1_1192

59. 14-methyl-3-oxo-pentadecanoyl-ACP:NADP+ oxidoreductase, EC 1.1.1.100
   H+ + NADPH + 14-methyl-3-oxo-pentadecanoyl-ACP <-> NADP + 14-methyl-3-hydroxy-pentadecanoyl-ACP  (cytosol)
   Genes: LR134375_1_1192

60. 3-Hydroxyoctodecanoyl-ACP:NADP+ oxidoreductase, EC 1.1.1.100
   H+ + NADPH + 3-Oxooctodecanoyl-ACP <-> NADP + 3-Hydroxyoctodecanoyl-ACP  (cytosol)
   Genes: LR134375_1_1192

61. acyl-[acyl-carrier-protein]:NAD+ oxidoreductase, EC 1.3.1.9
   H+ + NADH + trans-2,3-Dehydroacyl-[acyl-carrier protein] -> NAD + Acyl-[acyl-carrier protein]  (cytosol)
   Genes: LR134375_1_1194 or LR134375_1_1201

62. Acyl-[acyl-carrier protein]:NADP+ oxidoreductase (A-specific), EC 1.3.1.10, 1.3.1.104, 1.3.1.39
   H+ + NADPH + trans-2,3-Dehydroacyl-[acyl-carrier protein] -> NADP + Acyl-[acyl-carrier protein]  (cytosol)
   Genes: LR134375_1_1194 or LR134375_1_1201

63. (3R)-3-Hydroxypalmitoyl-[acyl-carrier protein] hydro-lyase, EC 4.2.1.59
   R-3-hydroxypalmitoyl-acyl-carrierprotein- <-> H2O + 2-Hexadecenoyl-[acyl-carrier protein]  (cytosol)

64. rxn07579, EC 1.3.1.9
   H+ + NADH + (2E)-Octadecenoyl-[acp] -> NAD + Stearoyl-[acyl-carrier protein]  (cytosol)
   Genes: LR134375_1_1194 or LR134375_1_1201

65. 3-oxoacyl-[acyl-carrier-protein] reductase (n-C12:1), EC 1.1.1.100
   H+ + NADPH + 3-oxo-cis-dodec-5-enoyl-[acyl-carrier protein] <-> NADP + (R)-3-hydroxy-cis-dodec-5-enoyl-[acyl-carrier protein]  (cytosol)
   Genes: LR134375_1_1192

66. 3-hydroxyacyl-[acyl-carrier-protein] dehydratase (n-C12:1), EC 4.2.1.59
   (R)-3-hydroxy-cis-dodec-5-enoyl-[acyl-carrier protein] -> H2O + trans-3-cis-5-dodecenoyl-[acyl-carrier protein]  (cytosol)

67. enoyl-[acyl-carrier-protein] reductase (NADH) (n-C12:1), EC 1.3.1.9
   H+ + NADH + trans-3-cis-5-dodecenoyl-[acyl-carrier protein] <-> NAD + cis-dodec-5-enoyl-[acyl-carrier protein]  (cytosol)
   Genes: LR134375_1_1194 or LR134375_1_1201

68. enoyl-[acyl-carrier-protein] reductase (NADPH) (n-C12:1), EC 1.3.1.10, 1.3.1.104, 1.3.1.39
   H+ + NADPH + trans-3-cis-5-dodecenoyl-[acyl-carrier protein] <-> NADP + cis-dodec-5-enoyl-[acyl-carrier protein]  (cytosol)
   Genes: LR134375_1_1194 or LR134375_1_1201

69. 3-oxoacyl-[acyl-carrier-protein] reductase (n-C14:1), EC 1.1.1.100
   H+ + NADPH + 3-oxo-cis-myristol-7-eoyl-[acyl-carrier protein] <-> NADP + (R)-3-hydroxy-cis-myristol-7-eoyl-[acyl-carrier protein]  (cytosol)
   Genes: LR134375_1_1192

70. 3-hydroxyacyl-[acyl-carrier-protein] dehydratase (n-C14:1), EC 4.2.1.59
   (R)-3-hydroxy-cis-myristol-7-eoyl-[acyl-carrier protein] -> H2O + trans-3-cis-7-myristoleoyl-[acyl-carrier protein]  (cytosol)

71. enoyl-[acyl-carrier-protein] reductase (NADH) (n-C14:1), EC 1.3.1.9
   H+ + NADH + trans-3-cis-7-myristoleoyl-[acyl-carrier protein] <-> NAD + Tetradecenoyl-ACP  (cytosol)
   Genes: LR134375_1_1194 or LR134375_1_1201

72. enoyl-[acyl-carrier-protein] reductase (NADPH) (n-C14:1), EC 1.3.1.10, 1.3.1.104, 1.3.1.39
   H+ + NADPH + trans-3-cis-7-myristoleoyl-[acyl-carrier protein] <-> NADP + Tetradecenoyl-ACP  (cytosol)
   Genes: LR134375_1_1194 or LR134375_1_1201

73. 3-oxoacyl-[acyl-carrier-protein] reductase (n-C16:1), EC 1.1.1.100
   H+ + NADPH + 3-oxo-cis-palm-9-eoyl-[acyl-carrier protein] <-> NADP + (R)-3-hydroxy-cis-palm-9-eoyl-[acyl-carrier protein]  (cytosol)
   Genes: LR134375_1_1192

74. 3-hydroxyacyl-[acyl-carrier-protein] dehydratase (n-C16:1), EC 4.2.1.59
   (R)-3-hydroxy-cis-palm-9-eoyl-[acyl-carrier protein] -> H2O + trans-3-cis-9-palmitoleoyl-[acyl-carrier protein]  (cytosol)

75. enoyl-[acyl-carrier-protein] reductase (NADH) (n-C16:1), EC 1.3.1.9
   H+ + NADH + trans-3-cis-9-palmitoleoyl-[acyl-carrier protein] <-> NAD + Hexadecenoyl-ACP  (cytosol)
   Genes: LR134375_1_1194 or LR134375_1_1201

76. enoyl-[acyl-carrier-protein] reductase (NADPH) (n-C16:1), EC 1.3.1.10, 1.3.1.104, 1.3.1.39
   H+ + NADPH + trans-3-cis-9-palmitoleoyl-[acyl-carrier protein] <-> NADP + Hexadecenoyl-ACP  (cytosol)
   Genes: LR134375_1_1194 or LR134375_1_1201

77. 3-oxoacyl-[acyl-carrier-protein] reductase (n-C18:0), EC 1.1.1.100
   H+ + NADPH + 3-Oxooctadecanoyl-[acyl-carrier protein] <-> NADP + R-3-Hydroxyoctadecanoyl-acyl-carrierprotein-  (cytosol)
   Genes: LR134375_1_1192

78. 3-hydroxyacyl-[acyl-carrier-protein] dehydratase (n-C18:0), EC 4.2.1.59
   R-3-Hydroxyoctadecanoyl-acyl-carrierprotein- -> H2O + trans-octadec-2-enoyl-[acyl-carrier protein]  (cytosol)

79. 3-oxoacyl-[acyl-carrier-protein] reductase (n-C18:1), EC 1.1.1.100
   H+ + NADPH + 3-oxo-cis-vacc-11-enoyl-[acyl-carrier protein] <-> NADP + (R)-3-hydroxy-cis-vacc-11-enoyl-[acyl-carrier protein]  (cytosol)
   Genes: LR134375_1_1192

80. 3-hydroxyacyl-[acyl-carrier-protein] dehydratase (n-C18:1), EC 4.2.1.59
   (R)-3-hydroxy-cis-vacc-11-enoyl-[acyl-carrier protein] -> H2O + trans-3-cis-11-vacceoyl-[acyl-carrier protein]  (cytosol)

81. enoyl-[acyl-carrier-protein] reductase (NADH) (n-C18:1), EC 1.3.1.9
   H+ + NADH + trans-3-cis-11-vacceoyl-[acyl-carrier protein] <-> NAD + Octadecenoyl-ACP  (cytosol)
   Genes: LR134375_1_1194 or LR134375_1_1201

82. enoyl-[acyl-carrier-protein] reductase (NADPH) (n-C18:1), EC 1.3.1.10, 1.3.1.104, 1.3.1.39
   H+ + NADPH + trans-3-cis-11-vacceoyl-[acyl-carrier protein] <-> NADP + Octadecenoyl-ACP  (cytosol)
   Genes: LR134375_1_1194 or LR134375_1_1201